iSBO_1134 (pascalaldo/bigg_models_data): Citric Acid Cycle
Organism: an organism or community that the file does not name
14 reactions and 20 genes.

1. fumarate reductase (FRD3), EC 1.3.99.1
   Fumarate + 2-Demethylmenaquinol 8 -> Succinate + 2-Demethylmenaquinone 8  (cytosol)
   Genes: SBO_4305 and SBO_4304 and SBO_4303 and SBO_4302

2. succinyl-CoA synthetase (ADP-forming) (SUCOAS), EC 6.2.1.5
   CoA + ATP + Succinate <-> Succinyl-CoA + Phosphate + ADP  (cytosol)
   Genes: SBO_0586 and SBO_0587

3. fumarase (FUM), EC 4.2.1.2
   H2O + Fumarate <-> L-Malate  (cytosol)
   Genes: SBO_1524 or SBO_1525

4. malate dehydrogenase (MDH), EC 1.1.1.299, 1.1.1.37
   L-Malate + NAD+ <-> Oxaloacetate + H+ + NADH  (cytosol)
   Genes: SBO_3153

5. citrate synthase (CS), EC 2.3.3.1, 2.3.3.16, 2.3.3.3
   Oxaloacetate + H2O + Acetyl-CoA -> H+ + CoA + Citrate  (cytosol)
   Genes: SBO_0578

6. aconitase (half-reaction A, Citrate hydro-lyase) (ACONTa), EC 4.2.1.3
   Citrate <-> cis-Aconitate + H2O  (cytosol)
   Genes: SBO_0107

7. aconitase (half-reaction B, Isocitrate hydro-lyase) (ACONTb), EC 4.2.1.3
   H2O + cis-Aconitate <-> Isocitrate  (cytosol)
   Genes: SBO_0107

8. isocitrate dehydrogenase (NADP) (ICDHyr), EC 1.1.1.42
   Isocitrate + NADP+ <-> CO2 + NADPH + 2-Oxoglutarate  (cytosol)
   Genes: SBO_1903

9. 2-Oxogluterate dehydrogenase (AKGDH), EC 1.2.1.52, 1.2.4.2, 1.8.1.4
   CoA + 2-Oxoglutarate + NAD+ -> CO2 + Succinyl-CoA + NADH  (cytosol)
   Genes: SBO_0105 and SBO_0584 and SBO_0585

10. Citrate lyase (CITL), EC 4.1.3.6
   Citrate -> Oxaloacetate + Acetate  (cytosol)
   Genes: (SBO_0480 and SBO_0481 and SBO_0482) and SBO_0479

11. malate oxidase (MOX), EC 1.1.5.4
   L-Malate + O2 <-> Oxaloacetate + Hydrogen peroxide  (cytosol)

12. Malate dehydrogenase (ubiquinone 8 as acceptor) (MDH2)
   Ubiquinone-8 + L-Malate -> Oxaloacetate + Ubiquinol-8  (cytosol)
   Genes: SBO_2097

13. Malate dehydrogenase (menaquinone 8 as acceptor) (MDH3)
   Menaquinone 8 + L-Malate -> Oxaloacetate + Menaquinol 8  (cytosol)
   Genes: SBO_2097

14. fumarate reductase (FRD2)
   Fumarate + Menaquinol 8 -> Succinate + Menaquinone 8  (cytosol)
   Genes: SBO_4305 and SBO_4304 and SBO_4303 and SBO_4302

Genes: SBO_0107, SBO_0105, SBO_0584, SBO_0585, SBO_0480, SBO_0481, SBO_0482, SBO_0479, SBO_0578, SBO_4305, SBO_4304, SBO_4303, SBO_4302, SBO_1524, SBO_1525, SBO_1903, SBO_3153, SBO_2097, SBO_0586, SBO_0587